lane122s000519_bin.2.s (franciscozorrilla/soil_auxo): Alternate Carbon and Nitrogen source, Amines and Polyamines Metabolism
Organism: an organism or community that the file does not name
7 reactions.
The model file names no subsystems; reactions are grouped by the subsystem or pathway that their identifiers have in BiGG, VMH, KEGG or MetaCyc, so a group may be only a fragment of its pathway.

1. CHOLINE-SULFATASE-RXN (CHOLSH), EC 3.1.6.6
   Choline sulfate + H2O -> Choline + H+ + Sulfate  (cytosol)

2. Carnitine 3 dehydrogenase (CRNDH)
   L-Carnitine + NAD+ -> 3 dehydrocarnitine + H+ + NADH  (cytosol)

3. 3 oxoacid CoA transferase  Succinyl CoA dehydrocarnitine (OCOAT4)
   3 dehydrocarnitine + Succinyl-CoA -> 3 dehydrocarnitine coenzyme A + Succinate  (cytosol)

4. Glycine betaine CoA C acetyltransferase (GLYBACT1r)
   CoA + 3 dehydrocarnitine coenzyme A <-> Acetyl-CoA + Glycine betaine coenzyme A  (cytosol)

5. Glycine betaine CoA thioesterase (GLYBCOAT)
   Glycine betaine coenzyme A + H2O -> CoA + Glycine betaine + H+  (cytosol)

6. Glycine betaine demethylase (GBDM)
   Glycine betaine + H2O + O2 -> N,N-Dimethylglycine + Formaldehyde + Hydrogen peroxide  (cytosol)

7. Dimethylglycine dehydrogenase (DMGDH2)
   N,N-Dimethylglycine + H2O + NAD+ <-> Formaldehyde + H+ + NADH + Sarcosine  (cytosol)